Organism: Saccharomyces cerevisiae
Category: Metabolic

## Steps
1. Hydrogen Ion + Glycerone phosphate + NADPH => NADP + Glycerol 3-phosphate
2. (2E)-Hexadecenoyl-CoA + Glycerol 3-phosphate => Coenzyme A + 1-palmitoylglycerol 3-phosphate; enzyme: Glycerol-3-phosphate O-acyltransferase (GPT2, SCT1)
3. Palmityl-CoA + 1-palmitoylglycerol 3-phosphate => Coenzyme A + PA(14:1(11Z)/16:1(9Z)); enzyme: oleoyl-CoA: lysophosphatidate acyltransferase (LOA1, ALE1, TGL4, SLC1, TGL5)
4. Transport: PA(14:1(11Z)/16:1(9Z)) [Mitochondrial Outer Membrane] => PA(14:1(11Z)/16:1(9Z)) [Inner Membrane]; transporter: Ups1/Mdm35p heterodimer (UPS1, MDM35)
5. Transport: PA(14:1(11Z)/16:1(9Z)) [Endoplasmic Reticulum] => PA(14:1(11Z)/16:1(9Z)) [Mitochondrial Outer Membrane]; transporter: ERMES COMPLEX (MMM1, MDM12, MDM10, MDM34)
6. Cytidine triphosphate + Hydrogen Ion + PA(14:1(11Z)/16:1(9Z)) => CDP-DG(14:1(11Z)/16:1(9Z)) + Pyrophosphate; enzyme: Phosphatidate cytidylyltransferase (CDS1, TAM41); EC 2.7.7.41
7. CDP-DG(14:1(11Z)/16:1(9Z)) + Glycerol 3-phosphate => Cytidine monophosphate + Hydrogen Ion + PGP(14:1(11Z)/16:1(9Z)); enzyme: CDP-diacylglycerol--glycerol-3-phosphate 3-phosphatidyltransferase (PGS1); EC 2.7.8.5
8. Water + PGP(14:1(11Z)/16:1(9Z)) => PG(14:1(11Z)/16:1(9Z)) + Phosphate; enzyme: Phosphatidylglycerophosphatase GEP4, mitochondrial (GEP4); EC 3.1.3.27
9. PG(14:1(11Z)/16:1(9Z)) + CDP-DG(18:1(9Z)/24:0) => Cytidine monophosphate + Hydrogen Ion + CL(14:1(11Z)/16:1(9Z)/18:1(9Z)/24:0); enzyme: Cardiolipin synthase (CMP-forming) (CRD1); EC 2.7.8.41
10. CL(14:1(11Z)/16:1(9Z)/18:1(9Z)/24:0) => CL(14:1(11Z)/16:1(9Z)/18:1(9Z)/24:0) (the change is not specified)
11. CL(14:1(11Z)/16:1(9Z)/18:1(9Z)/24:0) => 1-MLCL(0:0/16:0/16:0/16:0); enzyme: lipase Cldp1 (CENPK1137D_3078)
12. 1-MLCL(0:0/16:0/16:0/16:0) => 2-MLCL(16:0/16:0/16:0/0:0)
13. 2-MLCL(16:0/16:0/16:0/0:0) => 2-MLCL(16:0/16:0/16:0/0:0) (the change is not specified)
14. 2-MLCL(16:0/16:0/16:0/0:0) => CL(14:1(11Z)/16:1(9Z)/18:1(9Z)/24:0); enzyme: transacylase Taz1p (CENPK1137D_1833)

## Proteins
Glycerol-3-phosphate O-acyltransferase 2 (GPT2, P36148); Glycerol-3-phosphate O-acyltransferase 1 (SCT1, P32784); acyl-CoA:lyso-phospholipid acyltransferase (ALE1, Q08548); Probable 1-acyl-sn-glycerol-3-phosphate acyltransferase (SLC1, P33333); Lipase 4 (TGL4, P36165); Lysophosphatidic acid:oleoyl-CoA acyltransferase 1 (LOA1, Q06508); Lipase 5 (TGL5, Q12043); CDP-diacylglycerol--glycerol-3-phosphate 3-phosphatidyltransferase (PGS1, P25578); Phosphatidate cytidylyltransferase, mitochondrial (TAM41, P53230); Phosphatidylglycerophosphatase GEP4, mitochondrial (GEP4, P38812); Protein UPS1, mitochondrial (UPS1, Q05776); Mitochondrial distribution and morphology protein 34 (MDM34, P53083); Phosphatidate cytidylyltransferase (CDS1, P38221); Mitochondrial distribution and morphology protein 35 (MDM35, O60200); Maintenance of mitochondrial morphology protein 1 (MMM1, P41800); Mitochondrial distribution and morphology protein 10 (MDM10, P18409); Mitochondrial distribution and morphology protein 12 (MDM12, Q92328); Cardiolipin synthase (CMP-forming) (CRD1, Q07560); lipase Cldp1 (CENPK1137D_3078, N1P9W4); transacylase Taz1p (CENPK1137D_1833, N1NWI7)

## Metabolites
(2E)-Hexadecenoyl-CoA; 1-MLCL(0:0/16:0/16:0/16:0); 1-palmitoylglycerol 3-phosphate; 2-MLCL(16:0/16:0/16:0/0:0); CDP-DG(14:1(11Z)/16:1(9Z)); CDP-DG(18:1(9Z)/24:0); CL(14:1(11Z)/16:1(9Z)/18:1(9Z)/24:0); Coenzyme A; Cytidine monophosphate; Cytidine triphosphate; Glycerol 3-phosphate; Glycerone phosphate; Hydrogen Ion; NADP; NADPH; PA(14:1(11Z)/16:1(9Z)); PG(14:1(11Z)/16:1(9Z)); PGP(14:1(11Z)/16:1(9Z)); Palmityl-CoA; Phosphate; Pyrophosphate; Water

## Summary
The biosynthesis of cardiolipin (CL) begins in the endoplasmic reticulum. Glycerone phosphate interacts with an NADPH resulting in the release of NADP and glycerol 3-phosphate. Glycerol 3-phosphate reacts with glycerol-3-phosphate O-acyltransferase resulting in the release of 1-acyl-sn-glycerol 3-phosphate (lysophosphatidic acid or LysoPA). The resulting compound reacts with an acyl-CoA via lysophosphatidate acyltransferase, resulting in the release of a phosphatidic acid (PA or 1,2-diacyl-sn-glycerol 3-phosphate). Phosphatidic acid is transported to the mitochondrial outer membrane. Once in, it gets transported into the mitochondrial inner membrane. The phosphatidic acid reacts with cytidine triphosphate through a phosphatidate cytidyltransferase resulting in the release of a CDP-diacylglycerol (CDP-DG). The resulting compound reacts with a glycerol 3-phosphate through a CDP-diacylglycerol-glycerol-3-phosphate 3-phosphatidyltransferase resulting in the release of cytidine monophosphate and phosphatidylglycerophosphate (PGP). PGP reacts with phosphatidylglycerophosphatase GEP4 resulting in the release of phosphatidylglycerol (PG). PG reacts with a CDP-DG through a cardiolipin synthase resulting in the release of CL and cytidine monophosphate. Cardiolipin remodelling begins with the removal of an acyl chain to form 1-monolysocardiolipin (1-MLCL) via the lipase Cld1p. This is followed by the enzyme Taz1p transferring an acyl chain from a phospholipid (e.g. phosphatidylcholine) to reform cardiolipin.

Pathway: Cardiolipin Biosynthesis CL(14:1(11Z)/16:1(9Z)/18:1(9Z)/24:0) (SMP0009358, PW010216)